Cysteine Metabolism in Acinetobacter baumannii AYE
Subsystem of iCN652 (dxg-9527/mqc), a genome-scale metabolic model of Acinetobacter baumannii AYE. It holds 13 reactions and 15 genes.
The model file names no subsystems; reactions are grouped by the subsystem or pathway that their identifiers have in BiGG, VMH, KEGG or MetaCyc, so a group may be only a fragment of its pathway.

1. Adenylyl-sulfate kinase, EC 2.7.1.25
   Adenosine 5'-phosphosulfate + ATP C10H12N5O13P3 => ADP C10H12N5O10P2 + H+ + 3'-Phosphoadenylyl sulfate  (cytosol)
   Genes: ABAYE2790

2. Phosphoadenylyl-sulfate reductase (thioredoxin), EC 1.8.4.8
   3'-Phosphoadenylyl sulfate + Reduced thioredoxin => 2 H+ + Adenosine 3',5'-bisphosphate + Sulfite + Oxidized thioredoxin  (cytosol)
   Genes: ABAYE0709

3. 3',5'-bisphosphate nucleotidase, EC 3.1.3.7, 3.1.3.97
   H2O + Adenosine 3',5'-bisphosphate => AMP C10H12N5O7P + Phosphate  (cytosol)
   Genes: ABAYE2037

4. Sulfite reductase (NADPH2), EC 1.8.1.2
   5 H+ + 3 NADPH + Sulfite => 3 H2O + Hydrogen sulfide + 3 NADP+  (cytosol)
   Genes: ABAYE0634 or ABAYE0682

5. Cysteine synthase, EC 2.5.1.47, 2.5.1.65
   O-Acetyl-L-serine + Hydrogen sulfide => Acetate + L-Cysteine + H+  (cytosol)
   Genes: ABAYE3184 or ABAYE3696

6. ASPA1
   L-Cysteate + 2-Oxoglutarate <=> Acetate + L-Glutamate  (cytosol)
   Genes: ABAYE0951

7. Cysteine Desulfhydrase, EC 4.4.1.1, 4.4.1.28, 4.4.1.8
   L-Cysteine + H2O => Hydrogen sulfide + Ammonium + Pyruvate  (cytosol)
   Genes: ABAYE0405

8. D-cysteine desulfhydrase, EC 4.4.1.15
   D-Cysteine + H2O <=> Hydrogen sulfide + Ammonium + Pyruvate  (cytosol)
   Genes: ABAYE3037

9. L-Cystine Lysteine-lyase (deaminating), EC 4.4.1.1, 4.4.1.8, 4.4.1.
   L Cystine C6H12N2O4S2 + H2O => Ammonium + Pyruvate + Thiocysteine  (cytosol)
   Genes: ABAYE0405

10. Serine O-acetyltransferase, EC 2.3.1.30
   Acetyl-CoA + L-Serine <=> O-Acetyl-L-serine + CoA  (cytosol)
   Genes: ABAYE2191 or ABAYE2248

11. O-acetyl-L-serine sulfhydrylase, EC 2.5.1.47
   O-Acetyl-L-serine + Thiosulfate => Acetate + S-Sulfo-L-cysteine  (cytosol)
   Genes: ABAYE3184 or ABAYE3696

12. Alanyl aminopeptidase (cys-gly), EC 3.4.11.1, 3.4.11.2, 3.4.11.23
   Cys Gly C5H10N2O3S + H2O => L-Cysteine + Glycine  (cytosol)
   Genes: ABAYE3540 or ABAYE1469 or ABAYE1209

13. ASPA2
   3-Sulfino-L-alanine + 2-Oxoglutarate => 3snpyr c + L-Glutamate  (cytosol)
   Genes: ABAYE0951